Reactions with no subsystem in Escherichia coli (genome 562.45680) (part 1 of 4)
Subsystem of BiGGr 562_45680, a genome-scale metabolic model of Escherichia coli (genome 562.45680). It holds 579 reactions and 251 genes.

- ADP alpha-D-glucoside(2-) -> ADP(3-) + Glycogen + hydron in the cytosol. Glycogen synthase (ADPGlc), encoded by GJBCPOIP_01715.
- Glycogen + phosphate -> D-glucopyranose 1-phosphate(2-) in the cytosol. Glycogen phosphorylase, encoded by GJBCPOIP_01716 or GJBCPOIP_01729.
- Maltoheptaose + phosphate <-> D-glucopyranose 1-phosphate(2-) + Maltohexaose in the cytosol. Maltodextrin phosphorylase (maltoheptaose), encoded by GJBCPOIP_01729.
- Maltohexaose + phosphate <-> D-glucopyranose 1-phosphate(2-) + Maltopentaose in the cytosol. Maltodextrin phosphorylase (maltohexaose), encoded by GJBCPOIP_01729.
- H2O + Maltopentaose -> D-glucopyranose + Maltotetraose in the cytosol. Maltodextrin glucosidase (maltopentaose), encoded by GJBCPOIP_00232.
- H2O + Maltotetraose -> D-glucopyranose + Maltotriose in the cytosol. Maltodextrin glucosidase (maltotetraose), encoded by GJBCPOIP_00232.
- H2O + Maltotriose -> D-glucopyranose + maltose in the cytosol. Maltodextrin glucosidase (maltotriose), encoded by GJBCPOIP_00232.
- maltose + Maltopentaose -> D-glucopyranose + Maltohexaose in the cytosol. Amylomaltase (maltopentaose), encoded by GJBCPOIP_01730.
- H2O + Maltohexaose -> D-glucopyranose + Maltopentaose in the cytosol. Maltodextrin glucosidase (maltohexaose), encoded by GJBCPOIP_00232.
- Maltopentaose + phosphate <-> D-glucopyranose 1-phosphate(2-) + Maltotetraose in the cytosol. Maltodextrin phosphorylase (maltopentaose), encoded by GJBCPOIP_01729.
- maltose + Maltotetraose -> D-glucopyranose + Maltopentaose in the cytosol. Amylomaltase (maltotetraose), encoded by GJBCPOIP_01730.
- maltose + Maltohexaose -> D-glucopyranose + Maltoheptaose in the cytosol. Amylomaltase (maltohexaose), encoded by GJBCPOIP_01730.
- H2O + Maltoheptaose -> D-glucopyranose + Maltohexaose in the cytosol. Maltodextrin glucosidase (maltoheptaose), encoded by GJBCPOIP_00232.
- maltose + Maltotriose -> D-glucopyranose + Maltotetraose in the cytosol. Amylomaltase (maltotriose), encoded by GJBCPOIP_01730.
- Glycogen -> Branching glycogen in the cytosol. 1,4-alpha-glucan branching enzyme (glycogen -> bglycogen), encoded by GJBCPOIP_01712.
- Branching glycogen + phosphate -> D-glucopyranose 1-phosphate(2-) in the cytosol. Glycogen phosphorylase, encoded by GJBCPOIP_01729 or GJBCPOIP_01716.
- Branching glycogen -> Glycogen in the cytosol. 1,4-alpha-glucan branching enzyme (glycogen -> bglycogen), encoded by GJBCPOIP_01713.
- 0.000223 (6R)-10-formyltetrahydrofolate(2-) [cytosol] + 0.000223 2-demethylmenaquinol-8 [cytosol] + 2.5e-05 di-mu-sulfido-diiron(2+) [cytosol] + 0.000248 tetra-mu3-sulfido-tetrairon(2+) [cytosol] + 0.000223 5-Methyltetrahydrofolate [cytosol] + 0.000279 acetyl-CoA(4-) [cytosol] + 0.000223 cobamamide [cytosol] + 0.499149 L-alanine [cytosol] + 0.000223 (S)-S-adenosyl-L-methionine [cytosol] + 0.28742 L-argininium(1+) [cytosol] + 0.234232 L-asparagine [cytosol] + 0.234232 L-aspartate(1-) [cytosol] + 75.5522 ATP(4-) [cytosol] + 2e-06 biotinate [cytosol] + 0.004952 calcium(2+) [cytosol] + 0.000223 chorismate(2-) [cytosol] + 0.004952 chloride [cytosol] + 0.002944 Cardiolipin (tetrahexadecanoyl, n-C16:0) [periplasm] + 0.00229 Cardiolipin (tetrahexadec-9-enoyl, n-C16:1) [periplasm] + 0.00118 Cardiolipin (tetraoctadec-11-enoyl, n-C18:1) [periplasm] + 0.000168 coenzyme A(4-) [cytosol] + 2.4e-05 cobalt(2+) [cytosol] + 0.008151 Core oligosaccharide lipid A [extracellular space] + 0.129799 CTP(4-) [cytosol] + 0.000674 copper(2+) [cytosol] + 0.088988 L-cysteine zwitterion [cytosol] + 0.024805 dATP(4-) [cytosol] + 0.025612 dCTP(4-) [cytosol] + 0.025612 dGTP(4-) [cytosol] + 0.024805 dTTP(4-) [cytosol] + 0.000223 enterobactin [cytosol] + 0.000223 FAD [cytosol] + 0.006388 iron(2+) [cytosol] + 0.007428 iron(3+) [cytosol] + 0.255712 L-glutamine [cytosol] + 0.255712 L-glutamate(1-) [cytosol] + 0.595297 glycine [cytosol] + 0.154187 Glycogen [cytosol] + 0.000223 glutathionate(1-) [cytosol] + 0.209121 GTP(4-) [cytosol] + 70.0288 H2O [cytosol] + 0.000223 ferroheme o(2-) [cytosol] + 0.092056 L-histidine zwitterion [cytosol] + 0.282306 L-isoleucine zwitterion [cytosol] + 0.18569 potassium(1+) [cytosol] + 0.437778 L-leucine zwitterion [cytosol] + 3e-06 Lipoate (protein bound) [cytosol] + 0.333448 L-lysinium(1+) [cytosol] + 3.1e-05 malonyl-CoA(5-) [cytosol] + 0.149336 L-methionine [cytosol] + 0.008253 magnesium(2+) [cytosol] + 0.000223 (6R)-5,10-methylenetetrahydrofolate(2-) [cytosol] + 0.000658 manganese(2+) [cytosol] + 7e-06 molybdate [cytosol] + 7e-06 Molybdopterin cytosine dinucleotide [cytosol] + 7e-06 Molybdopterin guanine dinucleotide [cytosol] + 0.000223 menaquinol-8 [cytosol] + 0.001345 Two linked disacharide tripeptide murein units (uncrosslinked, middle of chain) [periplasm] + 0.000605 Two disacharide linked murein units, tripeptide crosslinked tetrapeptide (A2pm->D-ala) (middle of chain) [periplasm] + 0.005381 Two linked disacharide tetrapeptide murein units (uncrosslinked, middle of chain) [periplasm] + 0.005448 Two disacharide linked murein units, tetrapeptide corsslinked tetrapeptide (A2pm->D-ala) (middle of chain) [periplasm] + 0.000673 Three disacharide linked murein units (tetrapeptide crosslinked tetrapeptide (A2pm->D-ala) & tetrapeptide corsslinked tetrapeptide (A2pm->D-ala)) (middle of chain) [periplasm] + 0.001787 NAD(1-) [cytosol] + 4.5e-05 NADH(2-) [cytosol] + 0.000112 NADP(3-) [cytosol] + 0.000335 NADPH(4-) [cytosol] + 0.012379 ammonium [cytosol] + 0.000307 nickel(2+) [cytosol] + 0.044164 1,2-dihexadecanoyl-sn-glycero-3-phosphoethanolamine zwitterion [periplasm] + 0.03435 Phosphatidylethanolamine (dihexadec-9enoyl, n-C16:1) [periplasm] + 0.017704 Phosphatidylethanolamine (dioctadec-11-enoyl, n-C18:1) [periplasm] + 0.010599 Phosphatidylglycerol (dihexadecanoyl, n-C16:0) [periplasm] + 0.008244 Phosphatidylglycerol (dihexadec-9-enoyl, n-C16:1) [periplasm] + 0.004249 Phosphatidylglycerol (dioctadec-11-enoyl, n-C18:1) [periplasm] + 0.180021 L-phenylalanine zwitterion [cytosol] + 0.000223 ferroheme b(2-) [cytosol] + 0.214798 L-proline [cytosol] + 0.03327 1,4-butanediammonium [cytosol] + 0.000223 pyridoxal 5'-phosphate(2-) [cytosol] + 0.000223 ubiquinol-8 [cytosol] + 0.000223 riboflavin [cytosol] + 0.209684 L-serine [cytosol] + 0.000223 siroheme(8-) [cytosol] + 0.004126 sulfate [cytosol] + 0.006744 spermidine(3+) [cytosol] + 9.8e-05 succinyl-CoA(5-) [cytosol] + 0.000223 (6S)-5,6,7,8-tetrahydrofolate(2-) [cytosol] + 0.000223 thiamine(1+) diphosphate(3-) [cytosol] + 0.246506 L-threonine zwitterion [cytosol] + 0.055234 L-tryptophan zwitterion [cytosol] + 0.133993 L-tyrosine [cytosol] + 5.5e-05 ditrans,polycis-undecaprenyl diphosphate(3-) [cytosol] + 0.140101 UTP(4-) [cytosol] + 0.411184 L-valine zwitterion [cytosol] + 0.000324 zinc(2+) [cytosol] -> 75.3772 ADP(3-) [cytosol] + 75.3772 hydron [cytosol] + 75.3732 phosphate [cytosol] + 0.749831 diphosphate(3-) [cytosol]. Biomass reaction, no gene assigned.
- ADP(3-) + Reduced thioredoxin -> dADP(3-) + H2O + Oxidized thioredoxin in the cytosol. Ribonucleoside-diphosphate reductase (ADP), encoded by (GJBCPOIP_02552 and GJBCPOIP_02933 and GJBCPOIP_02932) or (GJBCPOIP_01347 and GJBCPOIP_02933 and GJBCPOIP_02932).
- hydron + NADPH(4-) + Oxidized thioredoxin -> NADP(3-) + Reduced thioredoxin in the cytosol. Thioredoxin reductase (NADPH), encoded by (GJBCPOIP_04356 and GJBCPOIP_01347) or (GJBCPOIP_02552 and GJBCPOIP_04356).
- CDP(3-) + Reduced thioredoxin -> dCDP(3-) + H2O + Oxidized thioredoxin in the cytosol. Ribonucleoside-diphosphate reductase (CDP), encoded by (GJBCPOIP_01347 and GJBCPOIP_02933 and GJBCPOIP_02932) or (GJBCPOIP_02552 and GJBCPOIP_02933 and GJBCPOIP_02932).
- Reduced thioredoxin + UDP(3-) -> dUDP(3-) + H2O + Oxidized thioredoxin in the cytosol. Ribonucleoside-diphosphate reductase (UDP), encoded by (GJBCPOIP_01347 and GJBCPOIP_02933 and GJBCPOIP_02932) or (GJBCPOIP_02933 and GJBCPOIP_02932 and GJBCPOIP_02552).
- 3'-phosphonato-5'-adenylyl sulfate(4-) + Reduced thioredoxin -> 2 hydron + adenosine 3',5'-bismonophosphate(4-) + sulfite + Oxidized thioredoxin in the cytosol. Phosphoadenylyl-sulfate reductase (thioredoxin), encoded by (GJBCPOIP_02552 and GJBCPOIP_02397) or (GJBCPOIP_01347 and GJBCPOIP_02397).
- ATP(4-) + FMN + hydron -> FAD + diphosphate(3-) in the cytosol. FMN adenylyltransferase, encoded by GJBCPOIP_00690.
- L-Glutamyl-tRNA(Glu) + hydron + NADPH(4-) -> (S)-4-amino-5-oxopentanoic acid + NADP(3-) + TRNA (Glu) in the cytosol. Glutamyl-tRNA reductase, encoded by GJBCPOIP_04066.
- ATP(4-) + L-glutamate(1-) + TRNA (Glu) -> adenosine 5'-monophosphate(2-) + L-Glutamyl-tRNA(Glu) + diphosphate(3-) in the cytosol. Glutamyl-tRNA synthetase, encoded by GJBCPOIP_02779.
- L-glutamate(1-) + H2O + NADP(3-) <-> 2-oxoglutarate(2-) + hydron + NADPH(4-) + ammonium in the cytosol. glutamate dehydrogenase (NADP), encoded by GJBCPOIP_03457 or (GJBCPOIP_01910 and GJBCPOIP_01911).
- Acetyl-ACP + hydron + Malonyl-[acyl-carrier protein] -> Acyl carrier protein + Acetoacetyl-ACP + CO2 in the cytosol. Beta-ketoacyl-ACP synthase, encoded by GJBCPOIP_02848 or GJBCPOIP_04160.
- Acyl carrier protein + ATP(4-) + tetradecanoate -> adenosine 5'-monophosphate(2-) + Myristoyl-ACP (n-C14:0ACP) + diphosphate(3-) in the cytosol. Acyl-[acyl-carrier-protein] synthetase (n-C14:0), encoded by GJBCPOIP_04161 and GJBCPOIP_02317.
- KDO(2)-lipid IV(A) with laurate + Myristoyl-ACP (n-C14:0ACP) -> Acyl carrier protein + (Kdo)2-lipid A(6-) (E. coli) in the cytosol. Endotoxin Synthesis (myristoyl transferase), encoded by GJBCPOIP_03365.
- Acyl carrier protein + malonyl-CoA(5-) <-> coenzyme A(4-) + Malonyl-[acyl-carrier protein] in the cytosol. Malonyl-CoA-ACP transacylase, encoded by GJBCPOIP_04161 and GJBCPOIP_04163.
- hydron + Malonyl-[acyl-carrier protein] -> Acetyl-ACP + CO2 in the cytosol. Malonyl-ACP decarboxylase, encoded by GJBCPOIP_02848.
- Acyl carrier protein + acetyl-CoA(4-) <-> Acetyl-ACP + coenzyme A(4-) in the cytosol. Acetyl-CoA ACP transacylase, encoded by GJBCPOIP_04161 and GJBCPOIP_04164.
- Apoprotein + coenzyme A(4-) -> Acyl carrier protein + hydron + adenosine 3',5'-bismonophosphate(4-) in the cytosol. Acyl-carrier protein synthase, encoded by GJBCPOIP_02574 or GJBCPOIP_01671.
- Acyl carrier protein + ATP(4-) + myristoleate -> adenosine 5'-monophosphate(2-) + diphosphate(3-) + Cis-tetradec-7-enoyl-[acyl-carrier protein] (n-C14:1) in the cytosol. Acyl-[acyl-carrier-protein] synthetase  (n-C14:1), encoded by GJBCPOIP_04161 and GJBCPOIP_02317.
- hydron + Malonyl-[acyl-carrier protein] + Cis-tetradec-7-enoyl-[acyl-carrier protein] (n-C14:1) -> 3-oxo-cis-palm-9-eoyl-[acyl-carrier protein] + Acyl carrier protein + CO2 in the cytosol. 3-oxoacyl-[acyl-carrier-protein] synthase (n-C16:1), encoded by GJBCPOIP_02848.
- 3-oxo-cis-palm-9-eoyl-[acyl-carrier protein] + hydron + NADPH(4-) -> (R)-3-hydroxy-cis-palm-9-eoyl-[acyl-carrier protein] + NADP(3-) in the cytosol. 3-oxoacyl-[acyl-carrier-protein] reductase (n-C16:1), encoded by GJBCPOIP_04162.
- (R)-3-hydroxy-cis-palm-9-eoyl-[acyl-carrier protein] -> H2O + Trans-3-cis-9-palmitoleoyl-[acyl-carrier protein] in the cytosol. 3-hydroxyacyl-[acyl-carrier-protein] dehydratase (n-C16:1), encoded by GJBCPOIP_04290 or GJBCPOIP_00540.
- hydron + NADH(2-) + Trans-3-cis-9-palmitoleoyl-[acyl-carrier protein] -> Cis-hexadec-9-enoyl-[acyl-carrier protein] (n-C16:1) + NAD(1-) in the cytosol. Enoyl-[acyl-carrier-protein] reductase (NADH) (n-C16:1), encoded by GJBCPOIP_03984.
- Cis-hexadec-9-enoyl-[acyl-carrier protein] (n-C16:1) + (KDO)2-lipid IVA(6-) -> Acyl carrier protein + KDO(2)-lipid IV(A) with palmitoleoyl in the cytosol. Endotoxin Synthesis (palmitoleoyl ACP), encoded by GJBCPOIP_02799.
- Acyl carrier protein + ATP(4-) + hexadecanoate -> adenosine 5'-monophosphate(2-) + Palmitoyl-ACP (n-C16:0ACP) + diphosphate(3-) in the cytosol. Acyl-[acyl-carrier-protein] synthetase  (n-C16:0), encoded by GJBCPOIP_04161 and GJBCPOIP_02317.
- sn-glycerol 3-phosphate(2-) + Palmitoyl-ACP (n-C16:0ACP) -> 1-palmitoyl-sn-glycerol 3-phosphate(2-) + Acyl carrier protein in the cytosol. Glycerol-3-phosphate acyltransferase (C16:0), encoded by GJBCPOIP_04161 and GJBCPOIP_01074.
- 1-palmitoyl-sn-glycerol 3-phosphate(2-) + Palmitoyl-ACP (n-C16:0ACP) -> Acyl carrier protein + 1,2-dihexadecanoyl-sn-glycerol-3-phosphate(2-) in the cytosol. 1-hexadecanoyl-sn-glycerol 3-phosphate O-acyltransferase (n-C16:0), encoded by GJBCPOIP_02100.
- Acyl carrier protein + ATP(4-) + palmitoleate -> adenosine 5'-monophosphate(2-) + Cis-hexadec-9-enoyl-[acyl-carrier protein] (n-C16:1) + diphosphate(3-) in the cytosol. Acyl-[acyl-carrier-protein] synthetase  (n-C16:1), encoded by GJBCPOIP_02317 and GJBCPOIP_04161.
- hydron + Cis-hexadec-9-enoyl-[acyl-carrier protein] (n-C16:1) + Malonyl-[acyl-carrier protein] -> 3-oxo-cis-vacc-11-enoyl-[acyl-carrier protein] + Acyl carrier protein + CO2 in the cytosol. 3-oxoacyl-[acyl-carrier-protein] synthase (n-C18:1), encoded by GJBCPOIP_04160.
- 3-oxo-cis-vacc-11-enoyl-[acyl-carrier protein] + hydron + NADPH(4-) -> (R)-3-hydroxy-cis-vacc-11-enoyl-[acyl-carrier protein] + NADP(3-) in the cytosol. 3-oxoacyl-[acyl-carrier-protein] reductase (n-C18:1), encoded by GJBCPOIP_04162.
- (R)-3-hydroxy-cis-vacc-11-enoyl-[acyl-carrier protein] -> H2O + Trans-3-cis-11-vacceoyl-[acyl-carrier protein] in the cytosol. 3-hydroxyacyl-[acyl-carrier-protein] dehydratase (n-C18:1), encoded by GJBCPOIP_04290 or GJBCPOIP_00540.
- hydron + NADH(2-) + Trans-3-cis-11-vacceoyl-[acyl-carrier protein] -> NAD(1-) + Cis-octadec-11-enoyl-[acyl-carrier protein] (n-C18:1) in the cytosol. Enoyl-[acyl-carrier-protein] reductase (NADH) (n-C18:1), encoded by GJBCPOIP_03984.
- sn-glycerol 3-phosphate(2-) + Cis-octadec-11-enoyl-[acyl-carrier protein] (n-C18:1) -> 1-octadec-11-enoyl-sn-glycerol 3-phosphate + Acyl carrier protein in the cytosol. Glycerol-3-phosphate acyltransferase (C18:1), encoded by GJBCPOIP_04161 and GJBCPOIP_01074.
- 1-octadec-11-enoyl-sn-glycerol 3-phosphate + Cis-octadec-11-enoyl-[acyl-carrier protein] (n-C18:1) -> Acyl carrier protein + 1,2-dioctadec-11-enoyl-sn-glycerol 3-phosphate in the cytosol. 1-octadec-7-enoyl-sn-glycerol 3-phosphate O-acyltransferase (n-C18:1), encoded by GJBCPOIP_02100.
- (R)-3-Hydroxytetradecanoyl-[acyl-carrier protein] + UDP-N-acetyl-alpha-D-glucosamine(2-) <-> Acyl carrier protein + UDP-3-O-[(3R)-3-hydroxytetradecanoyl]-N-acetylglucosamine(2-) in the cytosol. UDP-N-acetylglucosamine acyltransferase, encoded by GJBCPOIP_04161 and GJBCPOIP_00539.
- Acyl carrier protein + ATP(4-) + oleate -> adenosine 5'-monophosphate(2-) + Cis-octadec-11-enoyl-[acyl-carrier protein] (n-C18:1) + diphosphate(3-) in the cytosol. Acyl-[acyl-carrier-protein] synthetase  (n-C18:1), encoded by GJBCPOIP_04161 and GJBCPOIP_02317.
- hydron + Cis-octadec-11-enoyl-[acyl-carrier protein] (n-C18:1) + phosphate -> Acyl carrier protein + Octadecanoyl-phosphate (n-C18:1) in the cytosol. Acyl-(acyl carrier protein):phosphate acyltransferase (C18:1), encoded by GJBCPOIP_04161 and GJBCPOIP_04165.
- Acyl carrier protein + ATP(4-) + decanoate -> adenosine 5'-monophosphate(2-) + Decanoyl-ACP (n-C10:0ACP) + diphosphate(3-) in the cytosol. Acyl-[acyl-carrier-protein] synthetase  (n-C10:0), encoded by GJBCPOIP_04161 and GJBCPOIP_02317.
- Decanoyl-ACP (n-C10:0ACP) + hydron + Malonyl-[acyl-carrier protein] -> 3-Oxododecanoyl-[acyl-carrier protein] + Acyl carrier protein + CO2 in the cytosol. 3-oxoacyl-[acyl-carrier-protein] synthase (n-C12:0), encoded by GJBCPOIP_04160 or GJBCPOIP_02848.
- 3-Oxododecanoyl-[acyl-carrier protein] + hydron + NADPH(4-) <-> (R)-3-Hydroxydodecanoyl-[acyl-carrier protein] + NADP(3-) in the cytosol. 3-oxoacyl-[acyl-carrier-protein] reductase (n-C12:0), encoded by GJBCPOIP_04162.
- (R)-3-Hydroxydodecanoyl-[acyl-carrier protein] -> H2O + Trans-Dodec-2-enoyl-[acyl-carrier protein] in the cytosol. 3-hydroxyacyl-[acyl-carrier-protein] dehydratase (n-C12:0), encoded by GJBCPOIP_00540 or GJBCPOIP_04290.
- hydron + NADPH(4-) + Trans-Dodec-2-enoyl-[acyl-carrier protein] -> Dodecanoyl-ACP (n-C12:0ACP) + NADP(3-) in the cytosol. Enoyl-[acyl-carrier-protein] reductase (NADPH) (n-C12:0), encoded by GJBCPOIP_03984.
- Dodecanoyl-ACP (n-C12:0ACP) + (KDO)2-lipid IVA(6-) -> Acyl carrier protein + KDO(2)-lipid IV(A) with laurate in the cytosol. Endotoxin Synthesis (lauroyl transferase), encoded by GJBCPOIP_04200.
- Acyl carrier protein + ATP(4-) + octanoate -> adenosine 5'-monophosphate(2-) + Octanoyl-ACP (n-C8:0ACP) + diphosphate(3-) in the cytosol. Acyl-[acyl-carrier-protein] synthetase  (n-C8:0), encoded by GJBCPOIP_04161 and GJBCPOIP_02317.
- hydron + Malonyl-[acyl-carrier protein] + Octanoyl-ACP (n-C8:0ACP) -> 3-Oxodecanoyl-[acyl-carrier protein] + Acyl carrier protein + CO2 in the cytosol. 3-oxoacyl-[acyl-carrier-protein] synthase (n-C10:0), encoded by GJBCPOIP_02848 or GJBCPOIP_04160.
- 3-Oxodecanoyl-[acyl-carrier protein] + hydron + NADPH(4-) <-> (R)-3-Hydroxydecanoyl-[acyl-carrier protein] + NADP(3-) in the cytosol. 3-oxoacyl-[acyl-carrier-protein] reductase (n-C10:0), encoded by GJBCPOIP_04162.
- (R)-3-Hydroxydecanoyl-[acyl-carrier protein] -> H2O + Trans-Dec-2-enoyl-[acyl-carrier protein] in the cytosol. 3-hydroxyacyl-[acyl-carrier-protein] dehydratase (n-C10:0), encoded by GJBCPOIP_04290 or GJBCPOIP_00540.
- Trans-Dec-2-enoyl-[acyl-carrier protein] <-> Cis-dec-3-enoyl-[acyl-carrier protein] (n-C10:1) in the cytosol. Trans-2-decenoyl-ACP isomerase, encoded by GJBCPOIP_04290.
- Cis-dec-3-enoyl-[acyl-carrier protein] (n-C10:1) + hydron + Malonyl-[acyl-carrier protein] -> 3-oxo-cis-dodec-5-enoyl-[acyl-carrier protein] + Acyl carrier protein + CO2 in the cytosol. 3-oxoacyl-[acyl-carrier-protein] synthase (n-C12:1), encoded by GJBCPOIP_02848.
- 3-oxo-cis-dodec-5-enoyl-[acyl-carrier protein] + hydron + NADPH(4-) -> (R)-3-hydroxy-cis-dodec-5-enoyl-[acyl-carrier protein] + NADP(3-) in the cytosol. 3-oxoacyl-[acyl-carrier-protein] reductase (n-C12:1), encoded by GJBCPOIP_04162.
- (R)-3-hydroxy-cis-dodec-5-enoyl-[acyl-carrier protein] -> H2O + Trans-3-cis-5-dodecenoyl-[acyl-carrier protein] in the cytosol. 3-hydroxyacyl-[acyl-carrier-protein] dehydratase (n-C12:1), encoded by GJBCPOIP_04290 or GJBCPOIP_00540.
- hydron + NADPH(4-) + Trans-3-cis-5-dodecenoyl-[acyl-carrier protein] -> Cis-dodec-5-enoyl-[acyl-carrier protein] (n-C12:1) + NADP(3-) in the cytosol. Enoyl-[acyl-carrier-protein] reductase (NADPH) (n-C12:1), encoded by GJBCPOIP_03984.
- Cis-dodec-5-enoyl-[acyl-carrier protein] (n-C12:1) + hydron + Malonyl-[acyl-carrier protein] -> 3-oxo-cis-myristol-7-eoyl-[acyl-carrier protein] + Acyl carrier protein + CO2 in the cytosol. 3-oxoacyl-[acyl-carrier-protein] synthase (n-C14:1), encoded by GJBCPOIP_02848.
- 3-oxo-cis-myristol-7-eoyl-[acyl-carrier protein] + hydron + NADPH(4-) -> (R)-3-hydroxy-cis-myristol-7-eoyl-[acyl-carrier protein] + NADP(3-) in the cytosol. 3-oxoacyl-[acyl-carrier-protein] reductase (n-C14:1), encoded by GJBCPOIP_04162.
- (R)-3-hydroxy-cis-myristol-7-eoyl-[acyl-carrier protein] -> H2O + Trans-3-cis-7-myristoleoyl-[acyl-carrier protein] in the cytosol. 3-hydroxyacyl-[acyl-carrier-protein] dehydratase (n-C14:1), encoded by GJBCPOIP_04290 or GJBCPOIP_00540.
- hydron + NADPH(4-) + Trans-3-cis-7-myristoleoyl-[acyl-carrier protein] -> NADP(3-) + Cis-tetradec-7-enoyl-[acyl-carrier protein] (n-C14:1) in the cytosol. Enoyl-[acyl-carrier-protein] reductase (NADPH) (n-C14:1), encoded by GJBCPOIP_03984.
- sn-glycerol 3-phosphate(2-) + Cis-tetradec-7-enoyl-[acyl-carrier protein] (n-C14:1) -> 1-tetradec-7-enoyl-sn-glycerol 3-phosphate + Acyl carrier protein in the cytosol. Glycerol-3-phosphate acyltransferase (C14:1), encoded by GJBCPOIP_04161 and GJBCPOIP_01074.
- 1-tetradec-7-enoyl-sn-glycerol 3-phosphate + Cis-tetradec-7-enoyl-[acyl-carrier protein] (n-C14:1) -> Acyl carrier protein + 1,2-ditetradec-7-enoyl-sn-glycerol 3-phosphate in the cytosol. 1-tetradec-7-enoyl-sn-glycerol 3-phosphate O-acyltransferase (n-C14:1), encoded by GJBCPOIP_02100.
- Acyl carrier protein + ATP(4-) + octadecanoate -> adenosine 5'-monophosphate(2-) + Octadecanoyl-ACP (n-C18:0ACP) + diphosphate(3-) in the cytosol. Acyl-[acyl-carrier-protein] synthetase  (n-C18:0), encoded by GJBCPOIP_04161 and GJBCPOIP_02317.
- sn-glycerol 3-phosphate(2-) + Octadecanoyl-ACP (n-C18:0ACP) -> 1-stearoyl-sn-glycero-3-phosphate(2-) + Acyl carrier protein in the cytosol. Glycerol-3-phosphate acyltransferase (C18:0), encoded by GJBCPOIP_04161 and GJBCPOIP_01074.
- 1-stearoyl-sn-glycero-3-phosphate(2-) + Octadecanoyl-ACP (n-C18:0ACP) -> Acyl carrier protein + 1,2-dioctadecanoyl-sn-glycerol 3-phosphate in the cytosol. 1-octadecanoyl-sn-glycerol 3-phosphate O-acyltransferase (n-C18:0), encoded by GJBCPOIP_02100.
- Acyl carrier protein + ATP(4-) + dodecanoate -> adenosine 5'-monophosphate(2-) + Dodecanoyl-ACP (n-C12:0ACP) + diphosphate(3-) in the cytosol. Acyl-[acyl-carrier-protein] synthetase  (n-C12:0), encoded by GJBCPOIP_04161 and GJBCPOIP_02317.
- 1-lauroyl-sn-glycerol 3-phosphate(2-) + Dodecanoyl-ACP (n-C12:0ACP) -> Acyl carrier protein + 1,2-didodecanoyl-sn-glycerol 3-phosphate in the cytosol. 1-tetradecanoyl-sn-glycerol 3-phosphate O-acyltransferase (n-C12:0), encoded by GJBCPOIP_02100.
- H2O + 1,2-didodecanoyl-sn-glycerol 3-phosphate -> 1,2-dilauroyl-sn-glycerol + phosphate in the cytosol. Phosphatidate phosphatase (n-C12:0), encoded by GJBCPOIP_03995.
- 1,2-dilauroyl-sn-glycerol + ATP(4-) -> ADP(3-) + hydron + 1,2-didodecanoyl-sn-glycerol 3-phosphate in the cytosol. Diacylglycerol kinase (n-C12:0), encoded by GJBCPOIP_01073.
- CTP(4-) + hydron + 1,2-didodecanoyl-sn-glycerol 3-phosphate -> CDP-1,2-didodecanoylglycerol + diphosphate(3-) in the cytosol. CDP-diacylglycerol synthetase (n-C12:0), encoded by GJBCPOIP_03835.
- CDP-1,2-didodecanoylglycerol + sn-glycerol 3-phosphate(2-) -> cytidine 5'-monophosphate(2-) + hydron + Phosphatidylglycerophosphate (didodecanoyl, n-C12:0) in the cytosol. Phosphatidylglycerol synthase (n-C12:0), encoded by GJBCPOIP_03311.
- H2O + Phosphatidylglycerophosphate (didodecanoyl, n-C12:0) -> Phosphatidylglycerol (didodecanoyl, n-C12:0) + phosphate in the cytosol. Phosphatidylglycerol phosphate phosphatase (n-C14:0), encoded by GJBCPOIP_00217 or GJBCPOIP_03995.
- 2-Acyl-sn-glycero-3-phosphoglycerol (n-C12:0) + Phosphatidylglycerol (didodecanoyl, n-C12:0) -> Acyl phosphatidylglycerol (n-C12:0) + sn-glycero-3-phosphoglycerol(1-) in the cytosol. Lysophospholipase L2 (acyltransferase, 2-acyl-glycerophosphoglycerol, n-C12:0), encoded by GJBCPOIP_01301.
- 2-Acyl-sn-glycero-3-phosphoethanolamine (n-C12:0) + Phosphatidylglycerol (didodecanoyl, n-C12:0) -> Acyl phosphatidylglycerol (n-C12:0) + glycerophosphatidylethanolamine in the cytosol. Lysophospholipase L2 (acyltransferase, 2-acyl-glycerophosphoethanolamine, n-C12:0), encoded by GJBCPOIP_01301.
- FAD + hydron + NADH(2-) -> FADH2(2-) + NAD(1-) in the cytosol. FAD reductase, encoded by GJBCPOIP_01284.
- FADH2(2-) + 2 iron(3+) -> FAD + 2 iron(2+) + 2 hydron in the cytosol. Fe(III) reduction, encoded by GJBCPOIP_01284.
- iron(2+) + Sirohydrochlorin -> 3 hydron + siroheme(8-) in the cytosol. Sirohydrochlorin ferrochelatase, encoded by GJBCPOIP_01774.
- FMN + hydron + NADPH(4-) -> FMNH2(2-) + NADP(3-) in the cytosol. FMN reductase, encoded by GJBCPOIP_01284 or GJBCPOIP_04307 or (GJBCPOIP_02395 and GJBCPOIP_02396).
- FMNH2(2-) + isethionate + dioxygen -> FMN + (Z)-1,2-ethenediol + H2O + hydron + sulfite in the cytosol. FMNH2-dependent monooxygenase, encoded by GJBCPOIP_04309.
- FMN + H2O -> phosphate + riboflavin in the cytosol. Acid phosphatase (FMN), encoded by GJBCPOIP_01313 or GJBCPOIP_00189 or GJBCPOIP_04444.
- ATP(4-) + riboflavin -> ADP(3-) + FMN + hydron in the cytosol. Riboflavin kinase, encoded by GJBCPOIP_00690.
- FMN + hydron + NADH(2-) -> FMNH2(2-) + NAD(1-) in the cytosol. FMN reductase, encoded by GJBCPOIP_04307 or GJBCPOIP_01284.
- ethanesulfonate + FMNH2(2-) + dioxygen -> acetaldehyde + FMN + H2O + hydron + sulfite in the cytosol. FMNH2-dependent monooxygenase (ethanesulfonate), encoded by GJBCPOIP_04309.
- 2 hydron + (6R)-5,10-methylenetetrahydrofolate(2-) + NADH(2-) -> 5-Methyltetrahydrofolate + NAD(1-) in the cytosol. 5,10-methylenetetrahydrofolate reductase (NADH), encoded by GJBCPOIP_01182.
- 5-Methyltetrahydrofolate + L-homocysteine zwitterion -> hydron + L-methionine + (6S)-5,6,7,8-tetrahydrofolate(2-) in the cytosol. Methionine synthase, encoded by GJBCPOIP_01102 or GJBCPOIP_01297.
- acetyl-CoA(4-) + hydron + Malonyl-[acyl-carrier protein] -> Acetoacetyl-ACP + CO2 + coenzyme A(4-) in the cytosol. Beta-ketoacyl-ACP synthase (2), encoded by GJBCPOIP_04164.
- Acetoacetyl-ACP + hydron + NADPH(4-) <-> (3R)-3-Hydroxyacyl-[acyl-carrier protein] + NADP(3-) in the cytosol. 3-oxoacyl-[acyl-carrier-protein] reductase (n-C4:0), encoded by GJBCPOIP_04162.
- (3R)-3-Hydroxyacyl-[acyl-carrier protein] -> But-2-enoyl-[acyl-carrier protein] + H2O in the cytosol. 3-hydroxyacyl-[acyl-carrier-protein] dehydratase (n-C4:0), encoded by GJBCPOIP_04290 or GJBCPOIP_00540.
- But-2-enoyl-[acyl-carrier protein] + hydron + NADPH(4-) -> Butyryl-ACP (n-C4:0ACP) + NADP(3-) in the cytosol. Enoyl-[acyl-carrier-protein] reductase (NADPH) (n-C4:0), encoded by GJBCPOIP_03984.
- Butyryl-ACP (n-C4:0ACP) + hydron + Malonyl-[acyl-carrier protein] -> 3-Oxohexanoyl-[acyl-carrier protein] + Acyl carrier protein + CO2 in the cytosol. 3-oxoacyl-[acyl-carrier-protein] synthase (n-C6:0), encoded by GJBCPOIP_04160 or GJBCPOIP_02848.
- 3-Oxohexanoyl-[acyl-carrier protein] + hydron + NADPH(4-) <-> (R)-3-Hydroxyhexanoyl-[acyl-carrier protein] + NADP(3-) in the cytosol. 3-oxoacyl-[acyl-carrier-protein] reductase (n-C6:0), encoded by GJBCPOIP_04162.
- (R)-3-Hydroxyhexanoyl-[acyl-carrier protein] -> H2O + Trans-Hex-2-enoyl-[acyl-carrier protein] in the cytosol. 3-hydroxyacyl-[acyl-carrier-protein] dehydratase (n-C6:0), encoded by GJBCPOIP_04290 or GJBCPOIP_00540.
- hydron + NADPH(4-) + Trans-Hex-2-enoyl-[acyl-carrier protein] -> Hexanoyl-ACP (n-C6:0ACP) + NADP(3-) in the cytosol. Enoyl-[acyl-carrier-protein] reductase (NADPH) (n-C6:0), encoded by GJBCPOIP_03984.
- hydron + Hexanoyl-ACP (n-C6:0ACP) + Malonyl-[acyl-carrier protein] -> 3-Oxooctanoyl-[acyl-carrier protein] + Acyl carrier protein + CO2 in the cytosol. 3-oxoacyl-[acyl-carrier-protein] synthase (n-C8:0), encoded by GJBCPOIP_02848 or GJBCPOIP_04160.
- 3-Oxooctanoyl-[acyl-carrier protein] + hydron + NADPH(4-) <-> (R)-3-Hydroxyoctanoyl-[acyl-carrier protein] + NADP(3-) in the cytosol. 3-oxoacyl-[acyl-carrier-protein] reductase (n-C8:0), encoded by GJBCPOIP_04162.
- (R)-3-Hydroxyoctanoyl-[acyl-carrier protein] -> H2O + Trans-Oct-2-enoyl-[acyl-carrier protein] in the cytosol. 3-hydroxyacyl-[acyl-carrier-protein] dehydratase (n-C8:0), encoded by GJBCPOIP_04290 or GJBCPOIP_00540.
- hydron + NADPH(4-) + Trans-Oct-2-enoyl-[acyl-carrier protein] -> NADP(3-) + Octanoyl-ACP (n-C8:0ACP) in the cytosol. Enoyl-[acyl-carrier-protein] reductase (NADPH) (n-C8:0), encoded by GJBCPOIP_03984.
- H2O + Octanoyl-ACP (n-C8:0ACP) -> Acyl carrier protein + hydron + octanoate in the cytosol. Fatty-acyl-ACP hydrolase, encoded by GJBCPOIP_00231.
- CTP(4-) + hydron + 1,2-dihexadec-9-enoyl-sn-glycerol 3-phosphate -> CDP-1,2-dihexadec-9-enoylglycerol + diphosphate(3-) in the cytosol. CDP-diacylglycerol synthetase (n-C16:1), encoded by GJBCPOIP_00545.
- CDP-1,2-dihexadec-9-enoylglycerol + H2O -> cytidine 5'-monophosphate(2-) + 2 hydron + 1,2-dihexadec-9-enoyl-sn-glycerol 3-phosphate in the cytosol. CDP-Diacylglycerol pyrophostatase (n-C16:1), encoded by GJBCPOIP_01205.
- H2O + 1,2-dihexadec-9-enoyl-sn-glycerol 3-phosphate -> 1,2-di-palmitoleoyl-2-sn-glycerol + phosphate in the cytosol. Phosphatidate phosphatase (n-C16:1), encoded by GJBCPOIP_03995.
- 1,2-di-palmitoleoyl-2-sn-glycerol + ATP(4-) -> ADP(3-) + hydron + 1,2-dihexadec-9-enoyl-sn-glycerol 3-phosphate in the cytosol. Diacylglycerol kinase (n-C16:1), encoded by GJBCPOIP_01073.
- ADP(3-) + Glutaredoxin (reduced) -> dADP(3-) + Glutaredoxin (oxidized) + H2O in the cytosol. Ribonucleoside-diphosphate reductase (ADP) (glutaredoxin), encoded by (GJBCPOIP_02491 and GJBCPOIP_02490 and GJBCPOIP_04190) or (GJBCPOIP_02491 and GJBCPOIP_02490 and GJBCPOIP_01517) or (GJBCPOIP_04395 and GJBCPOIP_02491 and GJBCPOIP_02490) or (GJBCPOIP_02491 and GJBCPOIP_02490 and GJBCPOIP_03565).
- Glutaredoxin (oxidized) + 2 glutathionate(1-) -> Glutaredoxin (reduced) + glutathione disulfide(2-) in the cytosol. Glutaredoxin reductase, encoded by GJBCPOIP_04190 or GJBCPOIP_01517 or GJBCPOIP_03565 or GJBCPOIP_04395.
- CDP(3-) + Glutaredoxin (reduced) -> dCDP(3-) + Glutaredoxin (oxidized) + H2O in the cytosol. Ribonucleoside-diphosphate reductase (CDP) (glutaredoxin), encoded by (GJBCPOIP_04395 and GJBCPOIP_02491 and GJBCPOIP_02490) or (GJBCPOIP_02491 and GJBCPOIP_02490 and GJBCPOIP_01517) or (GJBCPOIP_02491 and GJBCPOIP_02490 and GJBCPOIP_04190) or (GJBCPOIP_02491 and GJBCPOIP_02490 and GJBCPOIP_03565).
- Glutaredoxin (reduced) + UDP(3-) -> dUDP(3-) + Glutaredoxin (oxidized) + H2O in the cytosol. Ribonucleoside-diphosphate reductase (UDP) (glutaredoxin), encoded by (GJBCPOIP_04395 and GJBCPOIP_02491 and GJBCPOIP_02490) or (GJBCPOIP_02491 and GJBCPOIP_02490 and GJBCPOIP_01517) or (GJBCPOIP_02491 and GJBCPOIP_02490 and GJBCPOIP_03565) or (GJBCPOIP_02491 and GJBCPOIP_02490 and GJBCPOIP_04190).
- Glutaredoxin (reduced) + 3'-phosphonato-5'-adenylyl sulfate(4-) -> Glutaredoxin (oxidized) + 2 hydron + adenosine 3',5'-bismonophosphate(4-) + sulfite in the cytosol. Phosphoadenylyl-sulfate reductase (glutaredoxin), encoded by (GJBCPOIP_01517 and GJBCPOIP_02397) or (GJBCPOIP_04395 and GJBCPOIP_02397) or (GJBCPOIP_04190 and GJBCPOIP_02397) or (GJBCPOIP_03565 and GJBCPOIP_02397).
- CTP(4-) + hydron + 1,2-dioctadec-11-enoyl-sn-glycerol 3-phosphate -> CDP-1,2-dioctadec-11-enoylglycerol + diphosphate(3-) in the cytosol. CDP-diacylglycerol synthetase (n-C18:1), encoded by GJBCPOIP_00545.
- CDP-1,2-dioctadec-11-enoylglycerol + H2O -> cytidine 5'-monophosphate(2-) + 2 hydron + 1,2-dioctadec-11-enoyl-sn-glycerol 3-phosphate in the cytosol. CDP-Diacylglycerol pyrophostatase (n-C18:1), encoded by GJBCPOIP_01205.
- H2O + 1,2-dioctadec-11-enoyl-sn-glycerol 3-phosphate -> 1,2-di-[(11Z)-octadecenoyl]glycerol + phosphate in the cytosol. Phosphatidate phosphatase (n-C18:1), encoded by GJBCPOIP_03995.
- 1,2-di-[(11Z)-octadecenoyl]glycerol + ATP(4-) -> ADP(3-) + hydron + 1,2-dioctadec-11-enoyl-sn-glycerol 3-phosphate in the cytosol. Diacylglycerol kinase (n-C18:1), encoded by GJBCPOIP_01073.
- hydron + NADH(2-) + Trans-3-cis-7-myristoleoyl-[acyl-carrier protein] -> NAD(1-) + Cis-tetradec-7-enoyl-[acyl-carrier protein] (n-C14:1) in the cytosol. Enoyl-[acyl-carrier-protein] reductase (NADH) (n-C14:1), encoded by GJBCPOIP_03984.
- H2O + Cis-tetradec-7-enoyl-[acyl-carrier protein] (n-C14:1) -> Acyl carrier protein + hydron + myristoleate in the cytosol. Fatty-acyl-ACP hydrolase, encoded by GJBCPOIP_00231.
- hydron + NADPH(4-) + Trans-3-cis-11-vacceoyl-[acyl-carrier protein] -> NADP(3-) + Cis-octadec-11-enoyl-[acyl-carrier protein] (n-C18:1) in the cytosol. Enoyl-[acyl-carrier-protein] reductase (NADPH) (n-C18:1), encoded by GJBCPOIP_03984.
- 3-Oxotetradecanoyl-[acyl-carrier protein] + hydron + NADPH(4-) <-> (R)-3-Hydroxytetradecanoyl-[acyl-carrier protein] + NADP(3-) in the cytosol. 3-oxoacyl-[acyl-carrier-protein] reductase (n-C14:0), encoded by GJBCPOIP_04162.
- (R)-3-Hydroxytetradecanoyl-[acyl-carrier protein] + UDP-3-O-[(3R)-3-hydroxytetradecanoyl]-alpha-D-glucosamine(1-) -> Acyl carrier protein + hydron + UDP-2,3-bis(3-hydroxytetradecanoyl)glucosamine in the cytosol. UDP-3-O-(3-hydroxymyristoyl)glucosamine acyltransferase, encoded by GJBCPOIP_00541.
- H2O + UDP-2,3-bis(3-hydroxytetradecanoyl)glucosamine -> 2 hydron + lipid X(2-) + uridine 5'-monophosphate(2-) in the cytosol. UDP-sugar hydrolase, encoded by GJBCPOIP_00119.
- CTP(4-) + hydron + 1,2-dimyrsitoylphosphatidate(2-) -> CDP-1,2-ditetradecanoylglycerol + diphosphate(3-) in the cytosol. CDP-diacylglycerol synthetase (n-C14:0), encoded by GJBCPOIP_00545.
- CDP-1,2-ditetradecanoylglycerol + L-serine -> cytidine 5'-monophosphate(2-) + hydron + Phosphatidylserine (ditetradecanoyl, n-C14:0) in the cytosol. Phosphatidylserine syntase (n-C14:0), encoded by GJBCPOIP_02549.
- hydron + Phosphatidylserine (ditetradecanoyl, n-C14:0) -> CO2 + Phosphatidylethanolamine (ditetradecanoyl, n-C14:0) in the cytosol. Phosphatidylserine decarboxylase (n-C14:0), encoded by GJBCPOIP_00929.
- CTP(4-) + hydron + 1,2-dioctadecanoyl-sn-glycerol 3-phosphate -> CDP-1,2-dioctadecanoylglycerol + diphosphate(3-) in the cytosol. CDP-diacylglycerol synthetase (n-C18:0), encoded by GJBCPOIP_00545.
- CDP-1,2-dioctadecanoylglycerol + sn-glycerol 3-phosphate(2-) -> cytidine 5'-monophosphate(2-) + hydron + Phosphatidylglycerophosphate (dioctadecanoyl, n-C18:0) in the cytosol. Phosphatidylglycerol synthase (n-C18:0), encoded by GJBCPOIP_03311.
- H2O + Phosphatidylglycerophosphate (dioctadecanoyl, n-C18:0) -> Phosphatidylglycerol (dioctadecanoyl, n-C18:0) + phosphate in the cytosol. Phosphatidylglycerol phosphate phosphatase (n-C18:0), encoded by GJBCPOIP_00217 or GJBCPOIP_03995.
- 2-Acyl-sn-glycero-3-phosphoglycerol (n-C18:0) + Phosphatidylglycerol (dioctadecanoyl, n-C18:0) -> Acyl phosphatidylglycerol (n-C18:0) + sn-glycero-3-phosphoglycerol(1-) in the cytosol. Lysophospholipase L2 (acyltransferase, 2-acyl-glycerophosphoglycerol, n-C18:0), encoded by GJBCPOIP_01301.
- 2-octadecanoyl-sn-glycero-3-phosphoethanolamine + Phosphatidylglycerol (dioctadecanoyl, n-C18:0) -> Acyl phosphatidylglycerol (n-C18:0) + glycerophosphatidylethanolamine in the cytosol. Lysophospholipase L2 (acyltransferase, 2-acyl-glycerophosphoethanolamine, n-C18:0), encoded by GJBCPOIP_01301.
- CTP(4-) + hydron + 1,2-ditetradec-7-enoyl-sn-glycerol 3-phosphate -> CDP-1,2-ditetradec-7-enoylglycerol + diphosphate(3-) in the cytosol. CDP-diacylglycerol synthetase (n-C14:1), encoded by GJBCPOIP_00545.
- CDP-1,2-ditetradec-7-enoylglycerol + H2O -> cytidine 5'-monophosphate(2-) + 2 hydron + 1,2-ditetradec-7-enoyl-sn-glycerol 3-phosphate in the cytosol. CDP-Diacylglycerol pyrophostatase (n-C14:1), encoded by GJBCPOIP_01205.
- H2O + 1,2-ditetradec-7-enoyl-sn-glycerol 3-phosphate -> 1,2-di-(7Z-tetradecenoyl)-sn-glycerol + phosphate in the cytosol. Phosphatidate phosphatase (n-C14:1), encoded by GJBCPOIP_03995.
- 1,2-di-(7Z-tetradecenoyl)-sn-glycerol + ATP(4-) -> ADP(3-) + hydron + 1,2-ditetradec-7-enoyl-sn-glycerol 3-phosphate in the cytosol. Diacylglycerol kinase (n-C14:1), encoded by GJBCPOIP_01073.
- hydron + NADH(2-) + Trans-octadec-2-enoyl-[acyl-carrier protein] -> NAD(1-) + Octadecanoyl-ACP (n-C18:0ACP) in the cytosol. Enoyl-[acyl-carrier-protein] reductase (NADH) (n-C18:0), encoded by GJBCPOIP_03984.
- hydron + Octadecanoyl-ACP (n-C18:0ACP) + phosphate -> Acyl carrier protein + Octadecanoyl-phosphate (n-C18:0) in the cytosol. Acyl-(acyl carrier protein):phosphate acyltransferase (C18:0), encoded by GJBCPOIP_04161 and GJBCPOIP_04165.